Path2Models BMID000000141201: C5-Branched dibasic acid metabolism
Organism: Oscillibacter valericigenes (strain DSM 18026 / NBRC 101213 / Sjm18-20)
4 reactions and 7 genes.
The model assigns no subsystems; reactions are grouped by the KEGG pathway of their KEGG reaction, so a group may be only a fragment of its pathway. Arrows are two-way because the pipeline did not curate directions.

1. R03898, EC 4.2.1.35
   H2O + citraconate(2-) <-> D-erythro-3-methylmalate(2-)  (intracellular)
   Genes: OBV_43900 or OBV_43910
   KEGG R03898

2. (2R,3S)-3-methylmalate:NAD+ oxidoreductase, EC 1.1.1.85, 1.1.1.n5
   NADH(2-) + CO(2) + 2-oxobutanoate <-> D-erythro-3-methylmalate(2-) + NAD(+)  (intracellular)
   Genes: OBV_43890
   KEGG R00994

3. (R)-2-Methylmalate hydro-lyase, EC 4.2.1.35
   H2O + citraconate(2-) <-> D-citramalate(2-)  (intracellular)
   Genes: OBV_43900 or OBV_43910
   KEGG R03896

4. pyruvate:pyruvate acetaldehydetransferase (decarboxylating), EC 2.2.1.6, 4.1.3.18
   H(+) + 2 pyruvate <-> CO(2) + 2-acetyllactate  (intracellular)
   Genes: OBV_15910 or OBV_35520 or MetaCyc_GJWX_1617_MONOMER or MetaCyc_GJWX_3603_MONOMER
   KEGG R00006, R00226